1316413.3 (emmamglass/Bacterial_Pathogens_GENRE_Database): Peptidoglycan biosynthesis
Organism: Streptococcus salivarius
11 reactions and 20 genes.
The model file names no subsystems; reactions are grouped by the subsystem or pathway that their identifiers have in BiGG, VMH, KEGG or MetaCyc, so a group may be only a fragment of its pathway.
Gene identifiers with a prefix, such as ssr:SALIVB_0192, appear to be sequence matches in KEGG and can belong to other species.

1. Undecaprenyl-diphosphate phosphohydrolase (rxn03901_c), EC 3.6.1.27
   Bactoprenyl diphosphate + H2O => Undecaprenylphosphate + Phosphate + 2 H+  (cytosol)
   Genes: ssr:SALIVB_0192 or ssah:HSISS4_00216

2. Udpmurac(Oyl-L-Ala-D-Gamma-Glu-L-Lys-D-Ala-D-Ala):Undecaprenyl-Phosphate Phospho-N-Acetylmuramoyl-Pentapeptide-Transferase (rxn03903_c), EC 2.7.8.13
   UDPMurAc(oyl-L-Ala-D-gamma-Glu-L-Lys-D-Ala-D-Ala) + Undecaprenylphosphate <=> MurAc(oyl-L-Ala-D-gamma-Glu-L-Lys-D-Ala-D-Ala)-diphospho- undecaprenol + UMP  (cytosol)
   Genes: stj:SALIVA_1757

3. Udp-N-Acetylmuramoyl-L-Alanyl-Gamma-D-Glutamyl-Meso-2,6-Diaminopimeloyl-D-Alanyl-D-Alanine:Undecaprenyl-Phosphate Phospho-N-Acetylmuramoyl-Pentapeptide-Transferase (rxn03904_c), EC 2.7.8.13
   UDP-N-acetylmuramoyl-L-alanyl-D-glutamyl-6-carboxy-L-lysyl-D-alanyl- D-alanine + Undecaprenylphosphate <=> Undecaprenyl-diphospho-N-acetylmuramoyl-L-alanyl-D-glutamyl-meso-2-6-diaminopimeloyl-D-alanyl-D-alanine + UMP  (cytosol)
   Genes: stj:SALIVA_1757

4. Udp-N-Acetyl-D-Glucosamine:Undecaprenyl-Diphospho-N-Acetylmuramoyl-L-Alanyl-Gamma-D-Glutamyl-Meso-2,6-Diaminopimeloyl-D-Alanyl-D-Alanine 4-Beta-N-Acetylglucosaminlytransferase (rxn03408_c), EC 2.4.1.227
   Undecaprenyl-diphospho-N-acetylmuramoyl-L-alanyl-D-glutamyl-meso-2-6-diaminopimeloyl-D-alanyl-D-alanine + UDP-N-acetylglucosamine <=> Undecaprenyl-diphospho-N-acetylmuramoyl--N-acetylglucosamine-L-ala-D-glu-meso-2-6-diaminopimeloyl-D-ala-D-ala + UDP  (cytosol)
   Genes: ssah:HSISS4_00684

5. Udp-N-Acetyl-D-Glucosamine:N-Acetyl-Alpha-D-Muramyl(Oyl-L-Ala-Gamma-D-Glu-L-Lys-D-Ala-D-Ala)-Diphosphoundecaprenol 4-Beta-N-Acetylglucosaminlytransferase (rxn03933_c), EC 2.4.1.227
   UDP-N-acetylglucosamine + MurAc(oyl-L-Ala-D-gamma-Glu-L-Lys-D-Ala-D-Ala)-diphospho- undecaprenol <=> UDP + Undecaprenyl-diphospho-N-acetylmuramoyl-(N-acetylglucosamine)-L-alanyl-gamma-D-glutamyl-L-lysyl-D-alanyl-D-alanine  (cytosol)
   Genes: ssah:HSISS4_00684

6. L-alanyl-tRNA:undecaprenyl-diphospho-N-acetylmuramoyl-(N-acetylglucosamine)-L-alanyl-gamma-D-glutamyl-L-lysyl-D-alanyl-D-alanine N6-alanyltransferase (rxn13996_c), EC 2.3.2.10
   Undecaprenyl-diphospho-N-acetylmuramoyl-(N-acetylglucosamine)-L-alanyl-gamma-D-glutamyl-L-lysyl-D-alanyl-D-alanine + L-Alanyl-tRNA <=> Undecaprenyl-diphospho-N-acetylmuramoyl-(N-acetylglucosamine)-L-alanyl-gamma-D-glutamyl-L-lysyl-(L-alanyl)-D-alanyl-D-alanine + H+ + tRNA(Ala)  (cytosol)
   Genes: ssah:HSISS4_00840 or strs:SSAL8618_04945

7. L-alanyl-tRNA:undecaprenyl-diphospho-N-acetylmuramoyl-(N-acetylglucosamine)-L-alanyl-gamma-D-glutamyl-L-lysyl-(L-alanyl)-D-alanyl-D-alanine alanyltransferase (rxn14219_c), EC 2.3.2.-
   Undecaprenyl-diphospho-N-acetylmuramoyl-(N-acetylglucosamine)-L-alanyl-gamma-D-glutamyl-L-lysyl-(L-alanyl)-D-alanyl-D-alanine + L-Alanyl-tRNA <=> Undecaprenyl-diphospho-N-acetylmuramoyl-(N-acetylglucosamine)-L-alanyl-gamma-D-glutamyl-L-lysyl-(L-alanyl-L-alanyl)-D-alanyl-D-alanine + H+ + tRNA(Ala)  (cytosol)
   Genes: ssah:HSISS4_00517 or stj:SALIVA_0323

8. [Poly-N-Acetyl-D-Glucosaminyl-(1->4)-(N-Acetyl-D-Muramoylpentapeptide)]-Diphosphoundecaprenol:[N-Acetyl-D-Glucosaminyl-(1->4)-N-Acetyl-D-Muramoylpentapeptide]-Diphosphoundecaprenol Polysaccharidetransferase (rxn06718_c), EC 2.4.1.129
   Bactoprenyl diphosphate => Undecaprenyl-diphospho-N-acetylmuramoyl--N-acetylglucosamine-L-ala-D-glu-meso-2-6-diaminopimeloyl-D-ala-D-ala  (cytosol)
   Genes: cwo:Cwoe_0016 or cpy:Cphy_1337 or aci:ACIAD2234 or strm:M444_09710 or nio:NITINOP_1542 or aug:URS_2323 or nja:NSJP_0442

9. Udp-N-Acetylmuramoyl-L-Alanyl-D-Glutamate:L-Lysine Gamma-Ligase (Adp-Forming) (rxn02009_c), EC 6.3.2.7
   ATP + L-Lysine + UDP-N-acetylmuramoyl-L-alanyl-D-glutamate => UDP-N-acetylmuramoyl-L-alanyl-D-glutamyl-L-lysine + ADP + Phosphate + H+  (cytosol)
   Genes: ssah:HSISS4_00276

10. Udp-N-Acetylmuramoyl-L-Alanyl-D-Glutamyl-L-Lysine:Alanyl-D-Alanine Ligase (Adp-Forming) (rxn03140_c), EC 6.3.2.10
   UDP-N-acetylmuramoyl-L-alanyl-D-glutamyl-L-lysine + ATP + Ala-Ala <=> UDP-N-acetylmuramoyl-L-alanyl-D-glutamyl-L-lysyl-D-alanyl-D-alanine + ADP + Phosphate + H+  (cytosol)
   Genes: slac:SKTS_14590 or halk:CUU95_12670 or ssah:HSISS4_01480

11. ATP:undecaprenol phosphotransferase (rxn03900_c), EC 2.7.1.66
   Undecaprenol + ATP => ADP + H+ + Undecaprenylphosphate  (cytosol)
   Genes: ssah:HSISS4_00536

Genes: ssr:SALIVB_0192, ssah:HSISS4_00216, cwo:Cwoe_0016, cpy:Cphy_1337, aci:ACIAD2234, strm:M444_09710, nio:NITINOP_1542, aug:URS_2323, nja:NSJP_0442, ssah:HSISS4_00517, stj:SALIVA_0323, stj:SALIVA_1757, ssah:HSISS4_00840, strs:SSAL8618_04945, slac:SKTS_14590, halk:CUU95_12670, ssah:HSISS4_01480, ssah:HSISS4_00684, ssah:HSISS4_00276, ssah:HSISS4_00536